# De Novo Triacylglycerol Biosynthesis TG(22:4(7Z,10Z,13Z,16Z)/22:2(13Z,16Z)/20:5(5Z,8Z,11Z,14Z,17Z)) (SMP0025369, PW026244)

Organism: Homo sapiens
Category: Metabolic

## Steps
1. NADH + Dihydroxyacetone phosphate + Hydrogen Ion => NAD + Glycerol 3-phosphate; catalysed by Glycerol-3-phosphate dehydrogenase [NAD(+)], cytoplasmic (GPD1)
2. Glycerol 3-phosphate + Adrenoyl-CoA => Coenzyme A + LPA(22:4(7Z,10Z,13Z,16Z)/0:0); catalysed by Glycerol-3-phosphate acyltransferase 1, mitochondrial (GPAM)
3. LPA(22:4(7Z,10Z,13Z,16Z)/0:0) + Docosadienoyl-CoA => Coenzyme A + PA(22:4(7Z,10Z,13Z,16Z)/22:2(13Z,16Z)); catalysed by 1-acyl-sn-glycerol-3-phosphate acyltransferase alpha (AGPAT1)
4. Water + PA(22:4(7Z,10Z,13Z,16Z)/22:2(13Z,16Z)) => DG(22:4(7Z,10Z,13Z,16Z)/22:2(13Z,16Z)/0:0) + Phosphate; catalysed by Phosphatidate phosphatase LPIN1 (LPIN1)
5. Eicosapentaenoyl-CoA + DG(22:4(7Z,10Z,13Z,16Z)/22:2(13Z,16Z)/0:0) => Coenzyme A + TG(22:4(7Z,10Z,13Z,16Z)/22:2(13Z,16Z)/20:5(5Z,8Z,11Z,14Z,17Z)); catalysed by Diacylglycerol O-acyltransferase 1 (DGAT1)

## Linked pathways
Glycolysis via Dihydroxyacetone phosphate

## Proteins
Glycerol-3-phosphate acyltransferase 1, mitochondrial (GPAM, Q9HCL2); Glycerol-3-phosphate dehydrogenase [NAD(+)], cytoplasmic (GPD1, P21695); 1-acyl-sn-glycerol-3-phosphate acyltransferase alpha (AGPAT1, Q99943); Diacylglycerol O-acyltransferase 1 (DGAT1, O75907); Phosphatidate phosphatase LPIN1 (LPIN1, Q14693)

## Metabolites
Adrenoyl-CoA; Coenzyme A; DG(22:4(7Z,10Z,13Z,16Z)/22:2(13Z,16Z)/0:0); Dihydroxyacetone phosphate; Docosadienoyl-CoA; Eicosapentaenoyl-CoA; Glycerol 3-phosphate; Hydrogen Ion; LPA(22:4(7Z,10Z,13Z,16Z)/0:0); NAD; NADH; PA(22:4(7Z,10Z,13Z,16Z)/22:2(13Z,16Z)); Phosphate; TG(22:4(7Z,10Z,13Z,16Z)/22:2(13Z,16Z)/20:5(5Z,8Z,11Z,14Z,17Z)); Water

## Summary
A triglyceride (TG, triacylglycerol, TAG, or triacylglyceride) is an ester derived from glycerol and three fatty acids. Triglycerides are the main constituents of body fat in humans and other animals, as well as vegetable fat. They are also present in the blood to enable the bidirectional transference of adipose fat and blood glucose from the liver, and are a major component of human skin oils. (Wikipedia) De novo biosynthesis of triglycerides is also known as the phosphatidic acid pathway, and it is mainly associated with the liver and adipose tissue. All membrane-localized enzymes are coloured dark green in the image. First, dihydroxyacetone phosphate (or glycerone phosphate) from glycolysis is used by the cytosolic enzyme glycerol-3-phosphate dehydrogenase [NAD(+)] to synthesize sn-glycerol 3-phosphate. Second, the mitochondrial outer membrane enzyme glycerol-3-phosphate acyltransferase esterifies an acyl-group to the sn-1 position of sn-glycerol 3-phosphate to form 1-acyl-sn-glycerol 3-phosphate (lysophosphatidic acid or LPA). The next three steps are localized to the endoplasmic reticulum membrane. The enzyme 1-acyl-sn-glycerol-3-phosphate acyltransferase converts LPA into phosphatidic acid (1,2-diacyl-sn-glycerol 3-phosphate) by esterifying an acyl-group to the sn-2 position of the glycerol backbone. Next, magnesium-dependent phosphatidate phosphatase catalyzes the conversion of phosphatidic acid into diacylglycerol. Last, the enzyme diacylglycerol O-acyltransferase synthesizes triacylglycerol from diacylglycerol and a fatty acyl-CoA.

## References
PMID 18238778, PMID 21873652, PMID 16214399, PMID 8944226, PMID 24549054, PMID 7772607, PMID 14702039, PMID 17974005